Pathway: Efferocytosis - Citrobacter sp. XT1-2-2
KEGG pathway cix04148
Organism: Citrobacter sp. XT1-2-2 (Prokaryotes > Bacteria > Enterobacteria > Citrobacter)
Derived from the reference map by orthology, which does not show that the pathway is active here.
Only part of this genome's gene assignments is listed here.
Class: Cellular Processes > Transport and catabolism

Genes
  M4I31_05735: arginase family protein [K01476; EC 3.5.3.1]
  M4I31_03865: ornithine decarboxylase [K01581; EC 4.1.1.17]
